Aromatic Compound degradation in Blastococcus endophyticus DSM 45413
Subsystem of EMBL GEMs Blastococcus endophyticus DSM 45413, a genome-scale metabolic model of Blastococcus endophyticus DSM 45413. It holds 8 reactions and 8 genes.
The model file names no subsystems; reactions are grouped by the subsystem or pathway that their identifiers have in BiGG, VMH, KEGG or MetaCyc, so a group may be only a fragment of its pathway.

- Nicotinamide adenine dinucleotide + Benzyl alcohol <-> H+ + Nicotinamide adenine dinucleotide - reduced + Benzaldehyde in the cytosol. Benzyl alcohol dehydrogenase (EC 1.1.1.90), encoded by WP_091944363.1 or WP_091947515.1.
- H2O + Nicotinamide adenine dinucleotide + Benzaldehyde -> 2 H+ + Nicotinamide adenine dinucleotide - reduced + Benzoate in the cytosol. Benzaldehyde dehydrogenase (EC 1.2.1.29), encoded by WP_091939486.1 or WP_091946640.1.
- Flavin adenine dinucleotide reduced + E-Phenylitaconyl-CoA -> Flavin adenine dinucleotide oxidized + Benzylsuccinyl-CoA in the cytosol. Benzylsuccinyl-CoA dehydrogenase, encoded by WP_091944945.1.
- Succinyl-CoA + Benzylsuccinate <-> Succinate + Benzylsuccinyl-CoA in the cytosol. Benzylsuccinate CoA-transferase (EC 2.8.3.15), encoded by WP_091940167.1 and WP_091940191.1.
- Fumarate + Toluene <-> Benzylsuccinate in the cytosol. Benzylsuccinate synthase (EC 4.1.99.11), no gene assigned.
- H2O + E-Phenylitaconyl-CoA <-> (Hydroxymethylphenyl)succinyl-CoA in the cytosol. Phenylitaconyl-CoA hydratase (EC 4.2.1.-), encoded by WP_091947303.1.
- Nicotinamide adenine dinucleotide + (Hydroxymethylphenyl)succinyl-CoA <-> H+ + Nicotinamide adenine dinucleotide - reduced + O-Succinylbenzoyl-CoA in the cytosol. 2-[hydroxy(phenyl)methyl]-succinyl-CoA dehydrogenase, no gene assigned.
- H2O + Nicotinamide adenine dinucleotide + 4-Hydroxybenzaldehyde -> 4-Hydroxybenzoate + 2 H+ + Nicotinamide adenine dinucleotide - reduced in the cytosol. VNDH 2 (EC 1.2.1.64), encoded by WP_091946640.1.

Genes: WP_091944363.1, WP_091947515.1, WP_091939486.1, WP_091946640.1, WP_091944945.1, WP_091940167.1, WP_091940191.1, WP_091947303.1